# Metabolic pathways - Streptococcus suis T15 (part 4 of 5)
KEGG pathway ssui01100
Organism: Streptococcus suis T15 (Prokaryotes > Bacteria > Bacilli > Streptococcus)
The steps and any description are KEGG's general ones. This genome's genes are matched to them by orthology.

Further reactions
* Dihydrofolate <=> Folate. Dihydrofolate + NADP+ <=> Folate + NADPH + H+ (R02236, EC 1.5.1.3). Catalysed by dihydrofolate reductase: folA.
* L-Methionine <=> Methanethiol. O-Acetyl-L-homoserine + Methanethiol <=> L-Methionine + Acetate (R00651, EC 2.5.1.49). Catalysed by O-acetylhomoserine (thiol)-lyase: metY (T15_0920).
* P1,P4-Bis(5'-adenosyl)tetraphosphate <=> ADP. P1,P4-Bis(5'-adenosyl)tetraphosphate + H2O <=> 2 ADP (R00125, EC 3.6.1.41). Catalysed by bis(5'-nucleosyl)-tetraphosphatase (symmetrical): T15_0372.
* Adenosine <=> Adenine. Adenosine + Orthophosphate <=> Adenine + alpha-D-Ribose 1-phosphate (R01561, EC 2.4.2.1). Catalysed by purine-nucleoside phosphorylase: punA; purine-nucleoside phosphorylase: deoD.
* AMP <=> Adenine. AMP + Diphosphate <=> Adenine + 5-Phospho-alpha-D-ribose 1-diphosphate (R00190, EC 2.4.2.7). Catalysed by adenine phosphoribosyltransferase: apt (T15_0658).
* dATP <=> dADP. dATP + Pyruvate <=> dADP + Phosphoenolpyruvate (R01138, EC 2.7.1.40). Catalysed by pyruvate kinase: pyk.
* dADP <=> dAMP. ATP + dAMP <=> ADP + dADP (R01547, EC 2.7.4.3). Catalysed by adenylate kinase: adk.
* dAMP <=> Deoxyadenosine. dAMP + H2O <=> Deoxyadenosine + Orthophosphate (R02088, EC 3.1.3.5). Catalysed by 5'-nucleotidase: T15_1540; 2',3'-cyclic-nucleotide 2'-phosphodiesterase / 3'-nucleotidase / 5'-nucleotidase: T15_1013; 5'-nucleotidase / UDP-sugar diphosphatase: T15_2173.
* Deoxyadenosine <=> Deoxyinosine. Deoxyadenosine + H2O <=> Deoxyinosine + Ammonia (R02556, EC 3.5.4.4). Catalysed by adenosine deaminase: add.
* Deoxyadenosine <=> Adenine. Deoxyadenosine + Orthophosphate <=> Adenine + 2-Deoxy-D-ribose 1-phosphate (R02557, EC 2.4.2.1). Catalysed by purine-nucleoside phosphorylase: punA; purine-nucleoside phosphorylase: deoD.
* ATP <=> dATP. ATP + Formate <=> dATP + CO2 + H2O (R11634, EC 1.1.98.6). Catalysed by ribonucleoside-triphosphate reductase (formate): T15_2175.
* L-Methionine <=> L-Methionine S-oxide. L-Methionine + Thioredoxin disulfide + H2O <=> L-Methionine S-oxide + Thioredoxin (R02025, EC 1.8.4.14). Catalysed by L-methionine (R)-S-oxide reductase: T15_1643.
* 1-(5'-Phosphoribosyl)-5-amino-4-imidazolecarboxamide <=> 5-Amino-4-imidazolecarboxyamide. 1-(5'-Phosphoribosyl)-5-amino-4-imidazolecarboxamide + Diphosphate <=> 5-Amino-4-imidazolecarboxyamide + 5-Phospho-alpha-D-ribose 1-diphosphate (R04378, EC 2.4.2.7). Catalysed by adenine phosphoribosyltransferase: apt.
* Hypoxanthine <=> Deoxyinosine. Deoxyinosine + Orthophosphate <=> Hypoxanthine + 2-Deoxy-D-ribose 1-phosphate (R02748, EC 2.4.2.1). Catalysed by purine-nucleoside phosphorylase: punA; purine-nucleoside phosphorylase: deoD.
* IMP <=> Hypoxanthine. IMP + Diphosphate <=> Hypoxanthine + 5-Phospho-alpha-D-ribose 1-diphosphate (R01132, EC 2.4.2.8). Catalysed by hypoxanthine phosphoribosyltransferase: hprT.
* IMP <=> GMP. IMP + Ammonia + NADP+ <=> GMP + NADPH + H+ (R01134, EC 1.7.1.7). Catalysed by GMP reductase: T15_1143.
* Dimethylallyl diphosphate <=> tRNA containing 6-isopentenyladenosine. Dimethylallyl diphosphate + tRNA adenine <=> Diphosphate + tRNA containing 6-isopentenyladenosine (R01122, EC 2.5.1.75). Catalysed by tRNA dimethylallyltransferase: miaA (T15_0649).
* 3-Methyl-2-oxobutanoic acid <=> L-Valine. L-Valine + Pyruvate <=> 3-Methyl-2-oxobutanoic acid + L-Alanine (R01215, EC 2.6.1.66). Catalysed by alanine-synthesizing transaminase: alaA.
* 2-Oxobutanoate <=> Propanoyl-CoA. 2-Oxobutanoate + CoA <=> Propanoyl-CoA + Formate (R06987, EC 2.3.1.54). Catalysed by formate C-acetyltransferase: pflD.
* alpha-D-Glucose <=> D-Fructose (R00878, EC 5.3.1.5). Catalysed by xylose isomerase: xylA (T15_0589).
* D-Fructose <=> D-Fructose 6-phosphate. ATP + D-Fructose <=> ADP + D-Fructose 6-phosphate (R00760, EC 2.7.1.4). Catalysed by fructokinase: scrK (T15_1877).
* D-Fructose 1-phosphate <=> Glycerone phosphate. D-Fructose 1-phosphate <=> Glycerone phosphate + D-Glyceraldehyde (R02568, EC 4.1.2.13). Catalysed by fructose-bisphosphate aldolase, class II: fbaA.
* D-Fructose 1-phosphate <=> D-Fructose 1,6-bisphosphate. ATP + D-Fructose 1-phosphate <=> ADP + D-Fructose 1,6-bisphosphate (R13203, EC 2.7.1.56). Catalysed by 1-phosphofructokinase: fruK (T15_1137).
* D-Mannose <=> D-Mannose 6-phosphate. Protein N(pi)-phospho-L-histidine + D-Mannose <=> Protein histidine + D-Mannose 6-phosphate (R02630, EC 2.7.1.191). Catalysed by mannose PTS system EIIA component: T15_0441; mannose PTS system EIIAB component: manX (T15_0438), T15_1840; mannose PTS system EIIC component: manY (T15_0439), T15_0594, T15_1841; mannose PTS system EIID component: manZ (T15_0440), T15_0595, T15_1842.
* D-Fructose <=> D-Fructose 1-phosphate. Protein N(pi)-phospho-L-histidine + D-Fructose <=> Protein histidine + D-Fructose 1-phosphate (R03232, EC 2.7.1.202). Catalysed by fructose PTS system EIIBC or EIIC component: T15_1136.
* alpha-D-Glucose <=> beta-D-Glucose (R01602, EC 5.1.3.3). Catalysed by aldose 1-epimerase: galM.
* beta-D-Glucose <=> beta-D-Glucose 6-phosphate. ATP + beta-D-Glucose <=> ADP + beta-D-Glucose 6-phosphate (R01600, EC 2.7.1.2). Catalysed by glucokinase: glk, T15_1129.
* alpha-D-Glucose 6-phosphate <=> alpha-D-Glucose. Protein N(pi)-phospho-L-histidine + D-Glucose <=> Protein histidine + alpha-D-Glucose 6-phosphate (R02738, EC 2.7.1.199). Catalysed by glucose PTS system EIICB or EIICBA component: ptsG (T15_0554).
* CTP <=> CMP. CTP + H2O <=> CMP + Diphosphate (R00515, EC 3.6.1.-). Catalysed by nucleoside triphosphate pyrophosphatase: maf (T15_1014).
* CMP <=> Cytidine. CMP + H2O <=> Cytidine + Orthophosphate (R00511, EC 3.1.3.5, 3.1.3.-). Catalysed by 5'-nucleotidase: T15_1540; 2',3'-cyclic-nucleotide 2'-phosphodiesterase / 3'-nucleotidase / 5'-nucleotidase: T15_1013; 5'-nucleotidase / UDP-sugar diphosphatase: T15_2173; pyrimidine 5'-nucleotidase: T15_1268.
* Cytidine <=> Uridine. Cytidine + H2O <=> Uridine + Ammonia (R01878, EC 3.5.4.5). Catalysed by cytidine deaminase: cdd (T15_0860).
* Cytidine <=> Cytosine. Cytidine + Orthophosphate <=> Cytosine + alpha-D-Ribose 1-phosphate (R02296, EC 2.4.2.2). Catalysed by pyrimidine-nucleoside phosphorylase: pdp.
* CMP <=> Cytidine. ATP + Cytidine <=> ADP + CMP (R00513, EC 2.7.1.48). Catalysed by uridine kinase: udk (T15_1646).
* CMP <=> Cytidine. UTP + Cytidine <=> UDP + CMP (R00516). Catalysed by uridine kinase: udk.
* CMP <=> Cytidine. GTP + Cytidine <=> GDP + CMP (R00517, EC 2.7.1.48). Catalysed by uridine kinase: udk.
* CMP <=> Cytidine. dATP + Cytidine <=> dADP + CMP (R01548). Catalysed by uridine kinase: udk.
* CMP <=> Cytidine. dGTP + Cytidine <=> dGDP + CMP (R02091). Catalysed by uridine kinase: udk.
* CMP <=> Cytidine. dCTP + Cytidine <=> dCDP + CMP (R02371). Catalysed by uridine kinase: udk.
* CMP <=> Cytidine. dUTP + Cytidine <=> dUDP + CMP (R02372). Catalysed by uridine kinase: udk.
* CDP <=> CMP. ATP + CMP <=> ADP + CDP (R00512, EC 2.7.4.25). Catalysed by CMP/dCMP kinase: cmk (T15_0692).
* dUDP <=> dUMP. ATP + dUMP <=> ADP + dUDP (R02098, EC 2.7.4.9). Catalysed by dTMP kinase: tmk.
* dUMP <=> dCMP. dCMP + H2O <=> dUMP + Ammonia (R01663, EC 3.5.4.12). Catalysed by dCMP deaminase: comEB (T15_1637).
* dUTP <=> UTP. UTP + Formate <=> dUTP + CO2 + H2O (R11635, EC 1.1.98.6). Catalysed by ribonucleoside-triphosphate reductase (formate): T15_2175.
* CTP <=> dCTP. CTP + Formate <=> dCTP + CO2 + H2O (R11636, EC 1.1.98.6). Catalysed by ribonucleoside-triphosphate reductase (formate): T15_2175.
* L-Serine <=> Dehydroalanine. L-Serine <=> Dehydroalanine + H2O (R00590, EC 4.3.1.17). Catalysed by L-serine dehydratase: sdaA, T15_2221.
* L-Serine <=> 5,10-Methylenetetrahydromethanopterin. L-Serine + 5,6,7,8-Tetrahydromethanopterin <=> 5,10-Methylenetetrahydromethanopterin + Glycine + H2O (R09099, EC 2.1.2.1). Catalysed by glycine hydroxymethyltransferase: glyA.
* Chitobiose <=> N-Acetyl-D-glucosamine. Chitobiose + H2O <=> 2 N-Acetyl-D-glucosamine (R00022, EC 3.2.1.52). Catalysed by beta-N-acetylhexosaminidase: T15_0798, T15_0799; hexosaminidase: T15_1354, T15_1987.
* Hydroxyproline <=> L-1-Pyrroline-3-hydroxy-5-carboxylate. Hydroxyproline + NAD+ <=> L-1-Pyrroline-3-hydroxy-5-carboxylate + NADH + H+ (R03291, EC 1.5.1.2). Catalysed by pyrroline-5-carboxylate reductase: proC.
* Hydroxyproline <=> L-1-Pyrroline-3-hydroxy-5-carboxylate. Hydroxyproline + NADP+ <=> L-1-Pyrroline-3-hydroxy-5-carboxylate + NADPH + H+ (R03293, EC 1.5.1.2). Catalysed by pyrroline-5-carboxylate reductase: proC.
* alpha-D-Ribose 1-phosphate <=> D-Ribose 5-phosphate (R01057, EC 5.4.2.2, 5.4.2.7). Catalysed by phosphoglucomutase: pgm; phosphopentomutase: deoB (T15_1466).
* UMP <=> UTP. UTP + H2O <=> UMP + Diphosphate (R00662, EC 3.6.1.-). Catalysed by nucleoside triphosphate pyrophosphatase: maf.
* UMP <=> Uridine. UMP + H2O <=> Uridine + Orthophosphate (R00963, EC 3.1.3.5, 3.1.3.-). Catalysed by 5'-nucleotidase: T15_1540; 2',3'-cyclic-nucleotide 2'-phosphodiesterase / 3'-nucleotidase / 5'-nucleotidase: T15_1013; 5'-nucleotidase / UDP-sugar diphosphatase: T15_2173; pyrimidine 5'-nucleotidase: T15_1268.
* UMP <=> Uracil. UMP + Diphosphate <=> Uracil + 5-Phospho-alpha-D-ribose 1-diphosphate (R00966, EC 2.4.2.9). Catalysed by uracil phosphoribosyltransferase: upp (T15_1552); pyrimidine operon attenuation protein / uracil phosphoribosyltransferase: pyrR (T15_1168).
* UMP <=> Uridine. UTP + Uridine <=> UDP + UMP (R00967). Catalysed by uridine kinase: udk.
* UMP <=> Uridine. GTP + Uridine <=> GDP + UMP (R00968, EC 2.7.1.48). Catalysed by uridine kinase: udk.
* UMP <=> Uridine. ITP + Uridine <=> IDP + UMP (R00970). Catalysed by uridine kinase: udk.
* UMP <=> Uridine. dGTP + Uridine <=> dGDP + UMP (R01880). Catalysed by uridine kinase: udk.
* UMP <=> Uridine. dTTP + Uridine <=> dTDP + UMP (R02097). Catalysed by uridine kinase: udk.
* UMP <=> Uridine. dCTP + Uridine <=> dCDP + UMP (R02327). Catalysed by uridine kinase: udk.
* UMP <=> Uridine. dUTP + Uridine <=> dUDP + UMP (R02332). Catalysed by uridine kinase: udk.
* Thiamin diphosphate <=> Thiamin monophosphate. Thiamin diphosphate + H2O <=> Thiamin monophosphate + Orthophosphate (R00615, EC 3.6.1.-). Catalysed by ribosome biogenesis GTPase / thiamine phosphate phosphatase: rsgA.
* Thiamin diphosphate <=> Thiamin triphosphate. Thiamin diphosphate + ADP <=> Thiamin triphosphate + AMP (R11319, EC 2.7.4.3). Catalysed by adenylate kinase: adk.
* Inositol 1-phosphate <=> myo-Inositol. Inositol 1-phosphate + H2O <=> myo-Inositol + Orthophosphate (R01185, EC 3.1.3.25). Catalysed by myo-inositol-1(or 4)-monophosphatase: suhB.
* Menaquinone <=> Menaquinol. Menaquinone + H+ + NADH <=> Menaquinol + NAD+ (R02964, EC 1.6.5.2). Catalysed by NAD(P)H dehydrogenase (quinone): T15_1635.
* UDP-N-acetylmuramoyl-L-alanyl-gamma-D-glutamyl-meso-2,6-diaminopimelate <=> UDP-N-acetylmuramoyl-L-alanyl-D-glutamyl-6-carboxy-L-lysyl-D-alanyl-D-alanine. ATP + UDP-N-acetylmuramoyl-L-alanyl-gamma-D-glutamyl-meso-2,6-diaminopimelate + D-Alanyl-D-alanine <=> ADP + Orthophosphate + UDP-N-acetylmuramoyl-L-alanyl-D-glutamyl-6-carboxy-L-lysyl-D-alanyl-D-alanine (R04617, EC 6.3.2.10). Catalysed by UDP-N-acetylmuramoyl-tripeptide--D-alanyl-D-alanine ligase: murF (T15_0618).
* UDP-N-acetylmuramoyl-L-alanyl-D-glutamyl-6-carboxy-L-lysyl-D-alanyl-D-alanine <=> Undecaprenyl-diphospho-N-acetylmuramoyl-L-alanyl-D-glutamyl-meso-2,6-diaminopimeloyl-D-alanyl-D-alanine. UDP-N-acetylmuramoyl-L-alanyl-D-glutamyl-6-carboxy-L-lysyl-D-alanyl-D-alanine + di-trans,poly-cis-Undecaprenyl phosphate <=> UMP + Undecaprenyl-diphospho-N-acetylmuramoyl-L-alanyl-D-glutamyl-meso-2,6-diaminopimeloyl-D-alanyl-D-alanine (R05630, EC 2.7.8.13). Catalysed by phospho-N-acetylmuramoyl-pentapeptide-transferase: mraY (T15_1804).
* Undecaprenyl-diphospho-N-acetylmuramoyl-L-alanyl-D-glutamyl-meso-2,6-diaminopimeloyl-D-alanyl-D-alanine <=> Undecaprenyl-diphospho-N-acetylmuramoyl-(N-acetylglucosamine)-L-alanyl-D-glutamyl-meso-2,6-diaminopimeloyl-D-alanyl-D-alanine. Undecaprenyl-diphospho-N-acetylmuramoyl-L-alanyl-D-glutamyl-meso-2,6-diaminopimeloyl-D-alanyl-D-alanine + UDP-N-acetyl-alpha-D-glucosamine <=> Undecaprenyl-diphospho-N-acetylmuramoyl-(N-acetylglucosamine)-L-alanyl-D-glutamyl-meso-2,6-diaminopimeloyl-D-alanyl-D-alanine + UDP (R05032, EC 2.4.1.227). Catalysed by UDP-N-acetylglucosamine--N-acetylmuramyl-(pentapeptide) pyrophosphoryl-undecaprenol N-acetylglucosamine transferase: murG (T15_0470).
* Sucrose <=> D-Glucose + D-Fructose. Sucrose + H2O <=> D-Fructose + D-Glucose (R00801, EC 3.2.1.26). Catalysed by beta-fructofuranosidase: sacA (T15_0630), T15_1879.
* Sucrose <=> D-Glucose 1-phosphate. Sucrose + Orthophosphate <=> D-Fructose + D-Glucose 1-phosphate (R00803, EC 2.4.1.7). Catalysed by sucrose phosphorylase: T15_1554.
* alpha,alpha'-Trehalose 6-phosphate <=> D-Glucose. H2O + alpha,alpha'-Trehalose 6-phosphate <=> D-Glucose + D-Glucose 6-phosphate (R00837, EC 3.2.1.93). Catalysed by trehalose-6-phosphate hydrolase: treC (T15_0233).
* Cellobiose <=> D-Glucose. Cellobiose + H2O <=> 2 D-Glucose (R00306, EC 3.2.1.21). Catalysed by beta-glucosidase: bglX, T15_2202.
* Cellodextrin <=> Cellobiose. Cellodextrin + (n-2) H2O <=> (n-2) D-Glucose + Cellobiose (R02887, EC 3.2.1.21). Catalysed by beta-glucosidase: bglX, T15_2202.
* beta-D-Glucoside <=> D-Glucose. beta-D-Glucoside + H2O <=> D-Glucose + ROH (R03527, EC 3.2.1.21). Catalysed by beta-glucosidase: bglX, T15_2202.
* L-Xylulose <=> L-Xylulose 1-phosphate. ATP + L-Xylulose <=> ADP + L-Xylulose 1-phosphate (R01902, EC 2.7.1.5). Catalysed by rhamnulokinase: fucK (T15_1047).
* O-Succinyl-L-homoserine <=> 2-Oxobutanoate. O-Succinyl-L-homoserine + H2O <=> 2-Oxobutanoate + Succinate + Ammonia (R00999, EC 2.5.1.48). Catalysed by cystathionine gamma-synthase: metB.
* O-Succinyl-L-homoserine <=> L-Homocysteine. O-Succinyl-L-homoserine + Hydrogen sulfide <=> L-Homocysteine + Succinate (R01288, EC 2.5.1.48). Catalysed by cystathionine gamma-synthase: metB.
* (Indol-3-yl)acetamide <=> Indole-3-acetate. (Indol-3-yl)acetamide + H2O <=> Indole-3-acetate + Ammonia (R03096, EC 3.5.1.4). Catalysed by amidase: amiE.
* Nicotinate D-ribonucleotide <=> Nicotinate. Nicotinate D-ribonucleotide + Diphosphate + ADP + Orthophosphate <=> Nicotinate + 5-Phospho-alpha-D-ribose 1-diphosphate + ATP + H2O + H+ (R01724, EC 6.3.4.21). Catalysed by nicotinate phosphoribosyltransferase: pncB (T15_1738).
* Nicotinate D-ribonucleotide <=> Nicotinate D-ribonucleoside. Nicotinate D-ribonucleotide + H2O <=> Nicotinate D-ribonucleoside + Orthophosphate (R03346, EC 3.1.3.5). Catalysed by 5'-nucleotidase: T15_1540; 2',3'-cyclic-nucleotide 2'-phosphodiesterase / 3'-nucleotidase / 5'-nucleotidase: T15_1013; 5'-nucleotidase / UDP-sugar diphosphatase: T15_2173.
* Nicotinate D-ribonucleoside <=> Nicotinate. Nicotinate D-ribonucleoside + Orthophosphate <=> Nicotinate + alpha-D-Ribose 1-phosphate + H+ (R02295, EC 2.4.2.1). Catalysed by purine-nucleoside phosphorylase: punA; purine-nucleoside phosphorylase: deoD.
* NAD+ <=> NADP+. ATP + NAD+ <=> ADP + NADP+ (R00104, EC 2.7.1.23). Catalysed by NAD+ kinase: ppnK (T15_0879).
* dGDP <=> dGTP. dGTP + Pyruvate <=> dGDP + Phosphoenolpyruvate (R01858, EC 2.7.1.40). Catalysed by pyruvate kinase: pyk.
* dGDP <=> dGMP. ATP + dGMP <=> ADP + dGDP (R02090, EC 2.7.4.8). Catalysed by guanylate kinase: gmk.
* dCDP <=> dCMP. ATP + dCMP <=> ADP + dCDP (R01665, EC 2.7.4.25). Catalysed by CMP/dCMP kinase: cmk.
* L-Alanine <=> D-Alanine (R00401, EC 5.1.1.1). Catalysed by alanine racemase: alr (T15_1873).
* L-Citrulline <=> L-Arginine. L-Arginine + H2O <=> L-Citrulline + Ammonia (R00552, EC 3.5.3.6). Catalysed by arginine deiminase: arcA (T15_1360).
* 4-Guanidinobutanamide <=> 4-Guanidinobutanoate. 4-Guanidinobutanamide + H2O <=> 4-Guanidinobutanoate + Ammonia (R03180, EC 3.5.1.4). Catalysed by amidase: amiE.
* Indole <=> L-Tryptophan. L-Serine + Indole <=> L-Tryptophan + H2O (R00674, EC 4.2.1.20). Catalysed by tryptophan synthase beta chain: trpB.
* Pyridoxal phosphate <=> Pyridoxamine phosphate. Pyridoxamine phosphate + H2O + Oxygen <=> Pyridoxal phosphate + Ammonia + Hydrogen peroxide (R00277, EC 1.4.3.5). Catalysed by pyridoxamine 5'-phosphate oxidase: T15_1956.
* Pyridoxamine phosphate <=> Pyridoxamine. ATP + Pyridoxamine <=> ADP + Pyridoxamine phosphate (R02493, EC 2.7.1.35). Catalysed by pyridoxine kinase: pdxK, T15_1576.
* O-Phospho-L-serine <=> L-Cysteine. O-Phospho-L-serine + Hydrogen sulfide <=> L-Cysteine + Orthophosphate (R07274, EC 2.5.1.47). Catalysed by cysteine synthase: cysK.
* Thymine <=> Thymidine. Thymidine + Orthophosphate <=> Thymine + 2-Deoxy-D-ribose 1-phosphate (R01570, EC 2.4.2.2). Catalysed by pyrimidine-nucleoside phosphorylase: pdp.
* Thymidine <=> dTMP. ATP + Thymidine <=> ADP + dTMP (R01567, EC 2.7.1.21). Catalysed by thymidine kinase: tdk (T15_1116).
* dTTP <=> dTMP. dTTP + H2O <=> dTMP + Diphosphate (R11323, EC 3.6.1.-). Catalysed by nucleoside triphosphate pyrophosphatase: maf.
* Thymidine <=> dTMP. dTMP + H2O <=> Thymidine + Orthophosphate (R01569, EC 3.1.3.5, 3.1.3.-). Catalysed by 5'-nucleotidase: T15_1540; 2',3'-cyclic-nucleotide 2'-phosphodiesterase / 3'-nucleotidase / 5'-nucleotidase: T15_1013; 5'-nucleotidase / UDP-sugar diphosphatase: T15_2173; pyrimidine 5'-nucleotidase: T15_1268.
* Biotin <=> Biotinyl-5'-AMP. ATP + Biotin <=> Diphosphate + Biotinyl-5'-AMP (R01074, EC 6.3.4.15). Catalysed by BirA family transcriptional regulator, biotin operon repressor / biotin---[acetyl-CoA-carboxylase] ligase: birA (T15_1640).
* Biotinyl-5'-AMP <=> Holo-[carboxylase]. Biotinyl-5'-AMP + Apo-[carboxylase] <=> AMP + Holo-[carboxylase] (R05145, EC 6.3.4.15). Catalysed by BirA family transcriptional regulator, biotin operon repressor / biotin---[acetyl-CoA-carboxylase] ligase: birA.
* HCO3- <=> CO2. HCO3- + H+ <=> CO2 + H2O (R10092, EC 4.2.1.1). Catalysed by carbonic anhydrase: T15_2099.
* Starch <=> Dextrin. Starch <=> Dextrin + Maltose (R02112, EC 3.2.1.133). Catalysed by cyclomaltodextrinase / maltogenic alpha-amylase / neopullulanase: T15_0503.
* Starch <=> Cyclomaltodextrin (R11260, EC 2.4.1.19). Catalysed by cyclomaltodextrin glucanotransferase: T15_0507.
* Cyclomaltodextrin <=> Maltodextrin. Cyclomaltodextrin + H2O <=> Maltodextrin (R03122, EC 3.2.1.54). Catalysed by cyclomaltodextrinase / maltogenic alpha-amylase / neopullulanase: T15_0503.
* Maltodextrin <=> Maltose. Maltodextrin + H2O <=> Maltose (R11262, EC 3.2.1.133). Catalysed by cyclomaltodextrinase / maltogenic alpha-amylase / neopullulanase: T15_0503.
* Maltose <=> D-Glucose. Amylose + n D-Glucose <=> n Maltose (R05196, EC 2.4.1.25). Catalysed by 4-alpha-glucanotransferase: T15_0385, T15_2187.
* Tetrahydrobiopterin <=> 7,8-Dihydrobiopterin. Tetrahydrobiopterin + NADP+ <=> 7,8-Dihydrobiopterin + NADPH + H+ (R11765, EC 1.5.1.3). Catalysed by dihydrofolate reductase: folA.
* Naringenin <=> Naringenin 7-O-beta-D-glucoside. Naringenin 7-O-beta-D-glucoside + H2O <=> Naringenin + beta-D-Glucose (R13081, EC 3.2.1.21). Catalysed by beta-glucosidase: bglX, T15_2202.
* (S)-4-Hydroxymandelonitrile <=> Dhurrin. Dhurrin + H2O <=> (S)-4-Hydroxymandelonitrile + beta-D-Glucose (R10035, EC 3.2.1.21). Catalysed by beta-glucosidase: bglX, T15_2202.
* Propanoate <=> Propanoyl phosphate. ATP + Propanoate <=> ADP + Propanoyl phosphate (R01353, EC 2.7.2.1). Catalysed by acetate kinase: ackA.
* D-Galactosamine 6-phosphate <=> D-Tagatose 6-phosphate. D-Galactosamine 6-phosphate + H2O <=> D-Tagatose 6-phosphate + Ammonia (R08365, EC 3.5.99.-). Catalysed by D-galactosamine 6-phosphate deaminase/isomerase: agaS (T15_0175).
* D-Tagatose 6-phosphate <=> D-Tagatose 1,6-bisphosphate. D-Tagatose 6-phosphate + ATP <=> D-Tagatose 1,6-bisphosphate + ADP (R03236, EC 2.7.1.11, 2.7.1.144). Catalysed by 6-phosphofructokinase 1: pfk; tagatose 6-phosphate kinase: lacC (T15_0895).
* D-Tagatose 1,6-bisphosphate <=> D-Glyceraldehyde 3-phosphate. D-Tagatose 1,6-bisphosphate <=> Glycerone phosphate + D-Glyceraldehyde 3-phosphate (R01069, EC 4.1.2.40). Catalysed by tagatose 1,6-diphosphate aldolase: lacD (T15_0704), T15_0896.
* D-Tagatose 6-phosphate <=> D-Tagatose 1,6-bisphosphate. CTP + D-Tagatose 6-phosphate <=> CDP + D-Tagatose 1,6-bisphosphate (R03237, EC 2.7.1.11). Catalysed by 6-phosphofructokinase 1: pfk.
* D-Tagatose 6-phosphate <=> D-Tagatose 1,6-bisphosphate. UTP + D-Tagatose 6-phosphate <=> UDP + D-Tagatose 1,6-bisphosphate (R03238, EC 2.7.1.11). Catalysed by 6-phosphofructokinase 1: pfk.
* D-Tagatose 6-phosphate <=> D-Tagatose 1,6-bisphosphate. ITP + D-Tagatose 6-phosphate <=> IDP + D-Tagatose 1,6-bisphosphate (R03239, EC 2.7.1.11). Catalysed by 6-phosphofructokinase 1: pfk.
* myo-Inositol 4-phosphate <=> myo-Inositol. myo-Inositol 4-phosphate + H2O <=> myo-Inositol + Orthophosphate (R01186, EC 3.1.3.25). Catalysed by myo-inositol-1(or 4)-monophosphatase: suhB.
* Glycerone <=> Glycerone phosphate. Phosphoenolpyruvate + Glycerone <=> Pyruvate + Glycerone phosphate (R01012, EC 2.7.1.121). Catalysed by phosphoenolpyruvate---glycerone phosphotransferase subunit DhaK: dhaK (T15_2030); phosphoenolpyruvate---glycerone phosphotransferase subunit DhaL: dhaL (T15_2031); phosphoenolpyruvate---glycerone phosphotransferase subunit DhaM: T15_2032.
* Putrescine <=> N-Acetylputrescine. Acetyl-CoA + Putrescine <=> CoA + N-Acetylputrescine (R01154, EC 2.3.1.57). Catalysed by diamine N-acetyltransferase: T15_0479.
* 3,4-Dihydroxymandelaldehyde <=> 3,4-Dihydroxyphenylethyleneglycol. 3,4-Dihydroxyphenylethyleneglycol + NAD+ <=> 3,4-Dihydroxymandelaldehyde + NADH + H+ (R04880, EC 1.1.1.1). Catalysed by acetaldehyde dehydrogenase / alcohol dehydrogenase: adhE; alcohol dehydrogenase, propanol-preferring: adhP.
* 3'-Phosphoadenylyl sulfate <=> Adenylyl sulfate. 3'-Phosphoadenylyl sulfate + H2O <=> Adenylyl sulfate + Orthophosphate (R00508, EC 3.1.3.7). Catalysed by bifunctional oligoribonuclease and PAP phosphatase NrnA: T15_1535.
* UDP-L-arabinose <=> UDP-L-arabinofuranose (R09009, EC 5.4.99.9). Catalysed by UDP-galactopyranose mutase: T15_1376.
* Lactose <=> Lactose 6'-phosphate. Protein N(pi)-phospho-L-histidine + Lactose <=> Protein histidine + Lactose 6'-phosphate (R04393, EC 2.7.1.207). Catalysed by lactose PTS system EIIA component: lacF (T15_0915); lactose PTS system EIICB component: T15_0916.
* Lactose 6'-phosphate <=> D-Galactose 6-phosphate. Lactose 6'-phosphate + H2O <=> beta-D-Glucose + D-Galactose 6-phosphate (R03256, EC 3.2.1.85). Catalysed by 6-phospho-beta-galactosidase: lacG (T15_0917).
* D-Galactose 6-phosphate <=> D-Tagatose 6-phosphate (R03240, EC 5.3.1.26). Catalysed by galactose-6-phosphate isomerase: lacA (T15_0893), T15_0894.
* Raffinose <=> Sucrose. Raffinose + H2O <=> D-Galactose + Sucrose (R01103, EC 3.2.1.22). Catalysed by alpha-galactosidase: galA (T15_0159), T15_1558.
* Raffinose <=> Melibiose. Raffinose + H2O <=> Melibiose + D-Fructose (R02410, EC 3.2.1.26). Catalysed by beta-fructofuranosidase: sacA, T15_1879.
* Melibiose <=> D-Glucose. Melibiose + H2O <=> D-Galactose + D-Glucose (R01101, EC 3.2.1.22). Catalysed by alpha-galactosidase: galA, T15_1558.
* Stachyose <=> D-Gal alpha 1->6D-Gal alpha 1->6D-Glucose. Stachyose + H2O <=> D-Gal alpha 1->6D-Gal alpha 1->6D-Glucose + D-Fructose (R03635, EC 3.2.1.26). Catalysed by beta-fructofuranosidase: sacA, T15_1879.
* D-Gal alpha 1->6D-Gal alpha 1->6D-Glucose <=> D-Galactose. D-Gal alpha 1->6D-Gal alpha 1->6D-Glucose + H2O <=> D-Galactose + Melibiose (R05549, EC 3.2.1.22). Catalysed by alpha-galactosidase: galA, T15_1558.
* Raffinose <=> Stachyose. Stachyose + H2O <=> Raffinose + D-Galactose (R03634, EC 3.2.1.22). Catalysed by alpha-galactosidase: galA, T15_1558.
* sn-Glycerol 3-phosphate <=> Glycerone phosphate. sn-Glycerol 3-phosphate + NAD+ <=> Glycerone phosphate + NADH + H+ (R00842, EC 1.1.1.94). Catalysed by glycerol-3-phosphate dehydrogenase (NAD(P)+): gpsA (T15_2108).
* sn-Glycerol 3-phosphate <=> Glycerone phosphate. sn-Glycerol 3-phosphate + NADP+ <=> Glycerone phosphate + NADPH + H+ (R00844, EC 1.1.1.94). Catalysed by glycerol-3-phosphate dehydrogenase (NAD(P)+): gpsA.
* sn-Glycerol 3-phosphate <=> Glycerone phosphate. sn-Glycerol 3-phosphate + Oxygen <=> Glycerone phosphate + Hydrogen peroxide (R00846, EC 1.1.3.21). Catalysed by alpha-glycerophosphate oxidase: T15_1279.
* sn-Glycerol 3-phosphate <=> Glycerol. ATP + Glycerol <=> ADP + sn-Glycerol 3-phosphate (R00847, EC 2.7.1.30). Catalysed by glycerol kinase: glpK (T15_1280).
* sn-Glycerol 3-phosphate <=> 1-Acyl-sn-glycerol 3-phosphate. Acyl phosphate + sn-Glycerol 3-phosphate <=> 1-Acyl-sn-glycerol 3-phosphate + Orthophosphate (R12241, EC 2.3.1.275). Catalysed by acyl phosphate:glycerol-3-phosphate acyltransferase: plsY (T15_1251).
* 1,2-Diacyl-sn-glycerol <=> Phosphatidate. ATP + 1,2-Diacyl-sn-glycerol <=> ADP + Phosphatidate (R02240, EC 2.7.1.107). Catalysed by diacylglycerol kinase (ATP): T15_0776.
* Diglucosyldiacylglycerol <=> Glycerophosphoglycoglycerolipid. Phosphatidylglycerol + Diglucosyldiacylglycerol <=> 1,2-Diacyl-sn-glycerol + Glycerophosphoglycoglycerolipid (R05081, EC 2.7.8.20). Catalysed by lipoteichoic acid synthase: T15_0697.
* 1,2-Diacyl-sn-glycerol <=> 1,2-Diacyl-3-alpha-D-glucosyl-sn-glycerol. UDP-glucose + 1,2-Diacyl-sn-glycerol <=> UDP + 1,2-Diacyl-3-alpha-D-glucosyl-sn-glycerol (R10850, EC 2.4.1.337). Catalysed by 1,2-diacylglycerol 3-alpha-glucosyltransferase: ugtP (T15_0601).
* 1,2-Diacyl-3-alpha-D-glucosyl-sn-glycerol <=> alpha-Kojibiosyldiacylglycerol. UDP-glucose + 1,2-Diacyl-3-alpha-D-glucosyl-sn-glycerol <=> UDP + alpha-Kojibiosyldiacylglycerol (R05164, EC 2.4.1.208). Catalysed by 1,2-diacylglycerol-3-alpha-glucose alpha-1,2-glucosyltransferase: T15_0600.
* alpha-Kojibiosyldiacylglycerol <=> Glycerophosphoglycoglycerolipid. Phosphatidylglycerol + alpha-Kojibiosyldiacylglycerol <=> 1,2-Diacyl-sn-glycerol + Glycerophosphoglycoglycerolipid (R10849, EC 2.7.8.20). Catalysed by lipoteichoic acid synthase: T15_0697.
* N-Acetyl-D-glucosamine 6-phosphate <=> D-Glucosamine 6-phosphate. N-Acetyl-D-glucosamine 6-phosphate + H2O <=> D-Glucosamine 6-phosphate + Acetate (R02059, EC 3.5.1.25). Catalysed by N-acetylglucosamine-6-phosphate deacetylase: nagA (T15_0703).
* N-Acetyl-D-glucosamine 6-phosphate <=> N-Acetyl-D-mannosamine 6-phosphate (R02087, EC 5.1.3.9). Catalysed by N-acylglucosamine-6-phosphate 2-epimerase: nanE (T15_0553).
